# Cardiolipin Biosynthesis CL(i-14:0/i-16:0/i-14:0/a-21:0)[rac] (SMP0447742)

Organism: Homo sapiens
Category: Metabolite Pathway / Metabolic

## Summary
Cardiolipin (CL) is an important component of the inner mitochondrial membrane where it constitutes about 20% of the total lipid composition. It is essential for the optimal function of numerous enzymes that are involved in mitochondrial energy metabolism (Wikipedia). Cardiolipin biosynthesis occurs mainly in the mitochondria, but there also exists an alternative synthesis route for CDP-diacylglycerol that takes place in the endoplasmic reticulum. This second route may supplement this pathway. All membrane-localized enzymes are coloured dark green in the image. First, dihydroxyacetone phosphate (or glycerone phosphate) from glycolysis is used by the cytosolic enzyme glycerol-3-phosphate dehydrogenase [NAD(+)] to synthesize sn-glycerol 3-phosphate. Second, the mitochondrial outer membrane enzyme glycerol-3-phosphate acyltransferase esterifies an acyl-group to the sn-1 position of sn-glycerol 3-phosphate to form 1-acyl-sn-glycerol 3-phosphate (lysophosphatidic acid or LPA). Third, the enzyme 1-acyl-sn-glycerol-3-phosphate acyltransferase converts LPA into phosphatidic acid (PA or 1,2-diacyl-sn-glycerol 3-phosphate) by esterifying an acyl-group to the sn-2 position of the glycerol backbone. PA is then transferred to the inner mitochondrial membrane to continue cardiolipin synthesis. Fourth, magnesium-dependent phosphatidate cytidylyltransferase catalyzes the conversion of PA into CDP-diacylglycerol. Fifth, CDP-diacylglycerol--glycerol-3-phosphate 3-phosphatidyltransferase synthesizes phosphatidylglycerophosphate (PGP). Sixth, phosphatidylglycerophosphatase and protein-tyrosine phosphatase dephosphorylates PGP to form phosphatidylglycerol (PG). Last, cardiolipin synthase catalyzes the synthesis of cardiolipin by transferring a phosphatidyl group from a second CDP-diacylglycerol to PG. It requires a divalent metal cation cofactor.

## References
PMID 16678169, PMID 21173190, PMID 22409430, PMID 18238778, PMID 16460752, PMID 24549054, PMID 7772607, PMID 14702039, PMID 17974005